Pathway: Microbial metabolism in diverse environments - Rubellicoccus peritrichatus
KEGG pathway puo01120
Organism: Rubellicoccus peritrichatus (Prokaryotes > Bacteria > Verrucomicrobiota > Rubellicoccus)
Genes are placed on KEGG's reference pathway by orthology. The organism may not use every step.
Class: Pathway map

[Pentose phosphate pathway (Pentose phosphate cycle) (module M00004, complete in this genome)]
1) beta-D-Glucose 6-phosphate <=> D-Glucono-1,5-lactone 6-phosphate. beta-D-Glucose 6-phosphate + NADP+ <=> D-Glucono-1,5-lactone 6-phosphate + NADPH + H+ (R02736, EC 1.1.1.363, 1.1.1.49). Catalysed by glucose-6-phosphate 1-dehydrogenase: zwf (RZN69_06570). Alternatively: beta-D-Glucose 6-phosphate + NAD+ <=> D-Glucono-1,5-lactone 6-phosphate + NADH + H+ (R10907, EC 1.1.1.363). Catalysed by glucose-6-phosphate 1-dehydrogenase: zwf.
2) D-Glucono-1,5-lactone 6-phosphate <=> 6-Phospho-D-gluconate. D-Glucono-1,5-lactone 6-phosphate + H2O <=> 6-Phospho-D-gluconate (R02035, EC 3.1.1.31). Catalysed by 6-phosphogluconolactonase: RZN69_04925.
3) 6-Phospho-D-gluconate <=> D-Ribulose 5-phosphate. 6-Phospho-D-gluconate + NADP+ <=> D-Ribulose 5-phosphate + CO2 + NADPH + H+ (R01528, EC 1.1.1.44). Catalysed by 6-phosphogluconate dehydrogenase: gndA (RZN69_16765), gnd (RZN69_16775). Alternatively: 6-Phospho-D-gluconate + NAD+ <=> D-Ribulose 5-phosphate + CO2 + NADH + H+ (R10221, EC 1.1.1.343). Catalysed by 6-phosphogluconate dehydrogenase: gndA, gnd.
4) D-Ribulose 5-phosphate <=> D-Xylulose 5-phosphate (R01529, EC 5.1.3.1). Catalysed by ribulose-phosphate 3-epimerase: rpe (RZN69_21485).
5) From the product of step 3: D-Ribulose 5-phosphate <=> D-Ribose 5-phosphate. D-Ribose 5-phosphate <=> D-Ribulose 5-phosphate (R01056, EC 5.3.1.6). Catalysed by ribose 5-phosphate isomerase B: rpiB (RZN69_08045).
6) D-Ribose 5-phosphate + D-Xylulose 5-phosphate <=> Sedoheptulose 7-phosphate + D-Glyceraldehyde 3-phosphate. Sedoheptulose 7-phosphate + D-Glyceraldehyde 3-phosphate <=> D-Ribose 5-phosphate + D-Xylulose 5-phosphate (R01641, EC 2.2.1.1). Catalysed by transketolase: tkt (RZN69_12840).
7) Sedoheptulose 7-phosphate + D-Glyceraldehyde 3-phosphate <=> D-Erythrose 4-phosphate + D-Fructose 6-phosphate (R08575, EC 2.2.1.2). Catalysed by transaldolase: tal (RZN69_02265).
8) D-Erythrose 4-phosphate + D-Xylulose 5-phosphate <=> D-Fructose 6-phosphate + D-Glyceraldehyde 3-phosphate. D-Fructose 6-phosphate + D-Glyceraldehyde 3-phosphate <=> D-Erythrose 4-phosphate + D-Xylulose 5-phosphate (R01067, EC 2.2.1.1). Catalysed by transketolase: tkt.
9) D-Fructose 6-phosphate <=> alpha-D-Glucose 6-phosphate. alpha-D-Glucose 6-phosphate <=> D-Fructose 6-phosphate (R13199, EC 5.3.1.9). Catalysed by glucose-6-phosphate isomerase: RZN69_06660.
10) alpha-D-Glucose 6-phosphate <=> beta-D-Glucose 6-phosphate (R02739, EC 5.3.1.9). Catalysed by glucose-6-phosphate isomerase: RZN69_06660.

[Assimilatory sulfate reduction, sulfate => H2S (module M00176, complete in this genome)]
1) Sulfate <=> Adenylyl sulfate. ATP + Sulfate <=> Diphosphate + Adenylyl sulfate (R00529, EC 2.7.7.4). Catalysed by sulfate adenylyltransferase subunit 1: RZN69_03330; sulfate adenylyltransferase subunit 2: cysD (RZN69_03335).
2) Adenylyl sulfate <=> 3'-Phosphoadenylyl sulfate. ATP + Adenylyl sulfate <=> ADP + 3'-Phosphoadenylyl sulfate (R00509, EC 2.7.1.25). Catalysed by adenylylsulfate kinase: cysC (RZN69_03340).
3) 3'-Phosphoadenylyl sulfate <=> Sulfite. Thioredoxin + 3'-Phosphoadenylyl sulfate <=> Thioredoxin disulfide + Sulfite + Adenosine 3',5'-bisphosphate (R02021, EC 1.8.4.8). Catalysed by phosphoadenosine phosphosulfate reductase: RZN69_08290.
4) Sulfite <=> Hydrogen sulfide. Hydrogen sulfide + 3 NADP+ + 3 H2O <=> Sulfite + 3 NADPH + 3 H+ (R00858, EC 1.8.1.2). Catalysed by sulfite reductase (NADPH) flavoprotein alpha-component: RZN69_14895, RZN69_15435, RZN69_18515; sulfite reductase (NADPH) hemoprotein beta-component: cysI (RZN69_15135).

[Phosphate acetyltransferase-acetate kinase pathway, acetyl-CoA => acetate (module M00579, complete in this genome)]
1) Acetyl-CoA <=> Acetyl phosphate. Acetyl-CoA + Orthophosphate <=> CoA + Acetyl phosphate (R00230, EC 2.3.1.8). Catalysed by phosphate acetyltransferase: RZN69_01805; putative phosphotransacetylase: RZN69_00575.
2) Acetyl phosphate <=> Acetate. ATP + Acetate <=> ADP + Acetyl phosphate (R00315, EC 2.7.2.1). Catalysed by acetate kinase: RZN69_00590.

[CAM (Crassulacean acid metabolism), dark (module M00168, complete in this genome)]
1) Phosphoenolpyruvate + CO2 <=> Oxaloacetate. Orthophosphate + Oxaloacetate <=> H2O + Phosphoenolpyruvate + CO2 (R00345, EC 4.1.1.31). Catalysed by phosphoenolpyruvate carboxylase: RZN69_19330.
2) Oxaloacetate <=> (S)-Malate. (S)-Malate + NAD+ <=> Oxaloacetate + NADH + H+ (R00342, EC 1.1.1.37). Catalysed by malate dehydrogenase: RZN69_07800.

[Reductive citrate cycle (Arnon-Buchanan cycle) (module M00173, partly present)]
1) Acetyl-CoA <=> Pyruvate. 2 Reduced ferredoxin + Acetyl-CoA + CO2 + 2 H+ <=> 2 Oxidized ferredoxin + Pyruvate + CoA (R01196, EC 1.2.7.1). Catalysed by pyruvate-ferredoxin/flavodoxin oxidoreductase: nifJ (RZN69_07825). Alternatively: Pyruvate + CoA + Oxidized flavodoxin <=> Acetyl-CoA + CO2 + Reduced flavodoxin (R10866, EC 1.2.8.1). Catalysed by pyruvate-ferredoxin/flavodoxin oxidoreductase: nifJ.
2) Pyruvate <=> Phosphoenolpyruvate. ATP + Pyruvate + Orthophosphate <=> AMP + Phosphoenolpyruvate + Diphosphate (R00206, EC 2.7.9.1). Catalysed by pyruvate, orthophosphate dikinase: ppdK (RZN69_13355).
3) Phosphoenolpyruvate <=> Oxaloacetate. Reaction R00345 (RZN69_19330), as in step 1 of module M00168.
Alternative to steps 2-3: Pyruvate <=> Oxaloacetate. ATP + Pyruvate + HCO3- <=> ADP + Orthophosphate + Oxaloacetate (R00344, EC 6.4.1.1). Catalysed by pyruvate carboxylase: RZN69_04905.
4) Oxaloacetate <=> (S)-Malate. Reaction R00342 (RZN69_07800), as in step 2 of module M00168.
5) (S)-Malate <=> Fumarate. (S)-Malate <=> Fumarate + H2O (R01082, EC 4.2.1.2). Catalysed by fumarate hydratase, class II: RZN69_19780.
6) Fumarate <=> Succinate. Quinone + Succinate <=> Hydroquinone + Fumarate (R02164, EC 1.3.5.1). Catalysed by succinate dehydrogenase flavoprotein subunit: RZN69_00865; succinate dehydrogenase iron-sulfur subunit: RZN69_00860; succinate dehydrogenase cytochrome b subunit: RZN69_00870.
7) Succinate <=> Succinyl-CoA. ATP + Succinate + CoA <=> ADP + Orthophosphate + Succinyl-CoA (R00405, EC 6.2.1.5). Catalysed by succinyl-CoA synthetase alpha subunit: sucD (RZN69_00375); succinyl-CoA synthetase beta subunit: sucC (RZN69_00370).
8) Succinyl-CoA <=> 2-Oxoglutarate. Reaction R01197. No gene is listed for this step.
9) 2-Oxoglutarate <=> Isocitrate. Isocitrate + NADP+ <=> 2-Oxoglutarate + CO2 + NADPH + H+ (R00267, EC 1.1.1.42). Catalysed by isocitrate dehydrogenase: RZN69_09745.
10) Isocitrate <=> cis-Aconitate. Isocitrate <=> cis-Aconitate + H2O (R01900, EC 4.2.1.3). Catalysed by aconitate hydratase A / 2-methylisocitrate dehydratase: acnA (RZN69_01560).
11) cis-Aconitate <=> Citrate. Citrate <=> cis-Aconitate + H2O (R01325, EC 4.2.1.3). Catalysed by aconitate hydratase A / 2-methylisocitrate dehydratase: acnA.
12) Citrate <=> (3S)-Citryl-CoA. Reaction R01322. No gene is listed for this step.
13) (3S)-Citryl-CoA <=> Oxaloacetate + Acetyl-CoA. Reaction R00354. No gene is listed for this step.

[Reductive pentose phosphate cycle (Calvin cycle) (module M00165, partly present)]
1) CO2 + D-Ribulose 1,5-bisphosphate <=> 3-Phospho-D-glycerate. Reaction R00024. No gene is listed for this step.
2) 3-Phospho-D-glycerate <=> 3-Phospho-D-glyceroyl phosphate. ATP + 3-Phospho-D-glycerate <=> ADP + 3-Phospho-D-glyceroyl phosphate (R01512, EC 2.7.2.3). Catalysed by phosphoglycerate kinase: RZN69_12180.
3) 3-Phospho-D-glyceroyl phosphate <=> D-Glyceraldehyde 3-phosphate. D-Glyceraldehyde 3-phosphate + Orthophosphate + NAD+ <=> 3-Phospho-D-glyceroyl phosphate + NADH + H+ (R01061, EC 1.2.1.12). Catalysed by glyceraldehyde 3-phosphate dehydrogenase (phosphorylating): gap (RZN69_16055).
4) D-Glyceraldehyde 3-phosphate <=> Glycerone phosphate (R01015, EC 5.3.1.1). Catalysed by triosephosphate isomerase (TIM): tpiA (RZN69_12185).
5) D-Glyceraldehyde 3-phosphate + Glycerone phosphate <=> D-Fructose 1,6-bisphosphate. D-Fructose 1,6-bisphosphate <=> Glycerone phosphate + D-Glyceraldehyde 3-phosphate (R01068, EC 4.1.2.13). Catalysed by fructose-bisphosphate aldolase, class I: RZN69_05200.
6) D-Fructose 1,6-bisphosphate <=> D-Fructose 6-phosphate. Reaction R00762. No gene is listed for this step.
7) D-Fructose 6-phosphate + D-Glyceraldehyde 3-phosphate <=> D-Erythrose 4-phosphate + D-Xylulose 5-phosphate. Reaction R01067 (tkt), as in step 8 of module M00004.
8) D-Erythrose 4-phosphate + Glycerone phosphate <=> Sedoheptulose 1,7-bisphosphate. Sedoheptulose 1,7-bisphosphate <=> Glycerone phosphate + D-Erythrose 4-phosphate (R01829, EC 4.1.2.13). Catalysed by fructose-bisphosphate aldolase, class I: RZN69_05200.
9) From the product of step 7: D-Erythrose 4-phosphate + D-Fructose 6-phosphate <=> Sedoheptulose 7-phosphate + D-Glyceraldehyde 3-phosphate. Reaction R08575 (tal), as in step 7 of module M00004.
10) From the product of step 8: Sedoheptulose 1,7-bisphosphate <=> Sedoheptulose 7-phosphate. Reaction R01845. No gene is listed for this step.
11) Sedoheptulose 7-phosphate + D-Glyceraldehyde 3-phosphate <=> D-Ribose 5-phosphate + D-Xylulose 5-phosphate. Reaction R01641 (tkt), as in step 6 of module M00004.
12) D-Ribose 5-phosphate <=> D-Ribulose 5-phosphate. Reaction R01056 (rpiB), as in step 5 of module M00004.
13) From the product of step 11: D-Xylulose 5-phosphate <=> D-Ribulose 5-phosphate. Reaction R01529 (rpe), as in step 4 of module M00004.
14) D-Ribulose 5-phosphate <=> D-Ribulose 1,5-bisphosphate. Reaction R01523. No gene is listed for this step.

[Formaldehyde assimilation, serine pathway (module M00346, partly present)]
1) Glycine <=> L-Serine. 5,10-Methylenetetrahydrofolate + Glycine + H2O <=> Tetrahydrofolate + L-Serine (R00945, EC 2.1.2.1). Catalysed by glycine hydroxymethyltransferase: glyA (RZN69_07970).
2) L-Serine <=> Hydroxypyruvate. Reaction R00588. No gene is listed for this step.
3) Hydroxypyruvate <=> D-Glycerate. D-Glycerate + NAD+ <=> Hydroxypyruvate + NADH + H+ (R01388, EC 1.1.1.29). Catalysed by glycerate dehydrogenase: RZN69_02530.
4) D-Glycerate <=> 2-Phospho-D-glycerate. D-Glycerate + ATP <=> 2-Phospho-D-glycerate + ADP (R08572, EC 2.7.1.165). Catalysed by glycerate 2-kinase: RZN69_08165.
5) 2-Phospho-D-glycerate <=> Phosphoenolpyruvate. 2-Phospho-D-glycerate <=> Phosphoenolpyruvate + H2O (R00658, EC 4.2.1.11). Catalysed by enolase 1/2/3: eno (RZN69_04075).
6) Phosphoenolpyruvate <=> Oxaloacetate. Reaction R00345 (RZN69_19330), as in step 1 of module M00168.
7) Oxaloacetate <=> (S)-Malate. Reaction R00342 (RZN69_07800), as in step 2 of module M00168.
8) (S)-Malate <=> L-Malyl-CoA. Reaction R01256. No gene is listed for this step.
9) L-Malyl-CoA <=> Glyoxylate. Reaction R00473. No gene is listed for this step.
10) Glyoxylate <=> Glycine. Reaction R00588. No gene is listed for this step.

[Methylcitrate cycle (module M00982, partly present)]
1) Oxaloacetate + Propanoyl-CoA <=> 2-Methylcitrate. Reaction R00931. No gene is listed for this step.
2) 2-Methylcitrate <=> 2-Methyl-trans-aconitate. Reaction R11263. No gene is listed for this step.
3) 2-Methyl-trans-aconitate <=> (Z)-But-2-ene-1,2,3-tricarboxylate. Reaction R11264. No gene is listed for this step.
4) (Z)-But-2-ene-1,2,3-tricarboxylate <=> (2S,3R)-3-Hydroxybutane-1,2,3-tricarboxylate. (2S,3R)-3-Hydroxybutane-1,2,3-tricarboxylate <=> (Z)-But-2-ene-1,2,3-tricarboxylate + H2O (R04425, EC 4.2.1.99). Catalysed by aconitate hydratase A / 2-methylisocitrate dehydratase: acnA.
5) (2S,3R)-3-Hydroxybutane-1,2,3-tricarboxylate <=> Succinate. Reaction R00409. No gene is listed for this step.
6) Succinate <=> Fumarate. Reaction R02164 (RZN69_00865, RZN69_00860, RZN69_00870), as in step 6 of module M00173.
7) Fumarate <=> (S)-Malate. Reaction R01082 (RZN69_19780), as in step 5 of module M00173.
8) (S)-Malate <=> Oxaloacetate. Reaction R00342 (RZN69_07800), as in step 2 of module M00168. Alternatively: (S)-Malate + Quinone <=> Oxaloacetate + Hydroquinone (R00361, EC 1.1.5.4). Catalysed by malate dehydrogenase (quinone): mqo (RZN69_14470).

[Galacturonate degradation, bacteria, galacturonate => pyruvate + glyceraldehyde-3P (module M00631, partly present)]
1) D-Galacturonate <=> D-Tagaturonate (R01983, EC 5.3.1.12). Catalysed by glucuronate isomerase: uxaC (RZN69_20440).
2) D-Tagaturonate <=> D-Altronate. Reaction R02555. No gene is listed for this step.
3) D-Altronate <=> 2-Dehydro-3-deoxy-D-gluconate. D-Altronate <=> 2-Dehydro-3-deoxy-D-gluconate + H2O (R01540, EC 4.2.1.7). Catalysed by altronate dehydratase large subunit: RZN69_14180.
4) 2-Dehydro-3-deoxy-D-gluconate <=> 2-Dehydro-3-deoxy-6-phospho-D-gluconate. ATP + 2-Dehydro-3-deoxy-D-gluconate <=> ADP + 2-Dehydro-3-deoxy-6-phospho-D-gluconate (R01541, EC 2.7.1.45). Catalysed by 2-dehydro-3-deoxygluconokinase: RZN69_20455.
5) 2-Dehydro-3-deoxy-6-phospho-D-gluconate <=> Pyruvate + D-Glyceraldehyde 3-phosphate. 2-Dehydro-3-deoxy-6-phospho-D-gluconate <=> D-Glyceraldehyde 3-phosphate + Pyruvate (R05605, EC 4.1.2.14). Catalysed by 2-dehydro-3-deoxyphosphogluconate aldolase / (4S)-4-hydroxy-2-oxoglutarate aldolase: eda (RZN69_12370).

[Further reactions]
Acetyl-CoA <=> Malonyl-CoA. ATP + Acetyl-CoA + HCO3- <=> ADP + Orthophosphate + Malonyl-CoA (R00742, EC 6.4.1.2). Catalysed by acetyl-CoA carboxylase, biotin carboxylase subunit: accC (RZN69_02325); acetyl-CoA carboxylase carboxyl transferase subunit alpha: RZN69_10020; acetyl-CoA carboxylase carboxyl transferase subunit beta: accD (RZN69_05615); acetyl-CoA carboxylase biotin carboxyl carrier protein: accB (RZN69_02330).
(S)-Methylmalonyl-CoA <=> (R)-Methylmalonyl-CoA. (R)-Methylmalonyl-CoA <=> (S)-Methylmalonyl-CoA (R02765, EC 5.1.99.1). Catalysed by methylmalonyl-CoA/ethylmalonyl-CoA epimerase: mce (RZN69_16420).
(R)-Methylmalonyl-CoA <=> Succinyl-CoA (R00833, EC 5.4.99.2). Catalysed by methylmalonyl-CoA mutase: RZN69_16425, scpA (RZN69_16430).
(2S)-Ethylmalonyl-CoA <=> (2R)-Ethylmalonyl-CoA (R09979, EC 5.1.99.1). Catalysed by methylmalonyl-CoA/ethylmalonyl-CoA epimerase: mce.
Oxaloacetate + Acetyl-CoA <=> Citrate. Citrate + CoA <=> Acetyl-CoA + H2O + Oxaloacetate (R00351, EC 2.3.3.1). Catalysed by citrate synthase: RZN69_13170.
Isocitrate <=> Oxalosuccinate. Isocitrate + NADP+ <=> Oxalosuccinate + NADPH + H+ (R01899, EC 1.1.1.42). Catalysed by isocitrate dehydrogenase: RZN69_09745.
Oxalosuccinate <=> 2-Oxoglutarate. Oxalosuccinate <=> 2-Oxoglutarate + CO2 (R00268, EC 1.1.1.42). Catalysed by isocitrate dehydrogenase: RZN69_09745.
2-Oxoglutarate <=> L-Glutamate. L-Glutamate + NADP+ + H2O <=> 2-Oxoglutarate + Ammonia + NADPH + H+ (R00248, EC 1.4.1.13, 1.4.1.4). Catalysed by glutamate dehydrogenase (NADP+): gdhA (RZN69_18280); glutamate synthase (NADPH) small chain: RZN69_03835.
5-Aminopentanamide <=> 5-Aminopentanoate. 5-Aminopentanamide + H2O <=> 5-Aminopentanoate + Ammonia (R02273, EC 3.5.1.30). Catalysed by 5-aminopentanamidase: RZN69_21110.
5-Oxopentanoate <=> Glutarate. 5-Oxopentanoate + NAD+ + H2O <=> Glutarate + NADH + H+ (R02401, EC 1.2.1.20). Catalysed by succinate-semialdehyde dehydrogenase / glutarate-semialdehyde dehydrogenase: RZN69_15250.
Acetate <=> Acetyl-CoA. ATP + Acetate + CoA <=> AMP + Diphosphate + Acetyl-CoA (R00235, EC 6.2.1.1). Catalysed by acetyl-CoA synthetase: acs (RZN69_09075).
10-Formyltetrahydrofolate <=> 5,10-Methenyltetrahydrofolate. 5,10-Methenyltetrahydrofolate + H2O <=> 10-Formyltetrahydrofolate + H+ (R01655, EC 3.5.4.9). Catalysed by methylenetetrahydrofolate dehydrogenase (NADP+) / methenyltetrahydrofolate cyclohydrolase: folD (RZN69_01045).
5,10-Methenyltetrahydrofolate <=> 5,10-Methylenetetrahydrofolate. 5,10-Methylenetetrahydrofolate + NADP+ <=> 5,10-Methenyltetrahydrofolate + NADPH (R01220, EC 1.5.1.5). Catalysed by methylenetetrahydrofolate dehydrogenase (NADP+) / methenyltetrahydrofolate cyclohydrolase: folD.
(2R)-3-Sulfolactate <=> 3-Sulfopyruvate. (2R)-3-Sulfolactate + NAD+ <=> 3-Sulfopyruvate + NADH + H+ (R07136, EC 1.1.1.37). Catalysed by malate dehydrogenase: RZN69_07800.
D-Galactonate <=> 2-Dehydro-3-deoxy-D-galactonate. D-Galactonate <=> 2-Dehydro-3-deoxy-D-galactonate + H2O (R03033, EC 4.2.1.6). Catalysed by galactonate dehydratase: RZN69_08805.
L-Aspartate <=> 4-Phospho-L-aspartate. ATP + L-Aspartate <=> ADP + 4-Phospho-L-aspartate (R00480, EC 2.7.2.4). Catalysed by aspartate kinase: RZN69_01745.
L-Ribulose 5-phosphate <=> D-Xylulose 5-phosphate (R05850, EC 5.1.3.4). Catalysed by L-ribulose-5-phosphate 4-epimerase: araD (RZN69_05100).
D-Fructose 6-phosphate <=> D-Fructose 1,6-bisphosphate. ATP + D-Fructose 6-phosphate <=> ADP + D-Fructose 1,6-bisphosphate (R00756, EC 2.7.1.11). Catalysed by ATP-dependent phosphofructokinase / diphosphate-dependent phosphofructokinase: RZN69_04115.
Nitrite <=> Ammonia. Ammonia + 2 H2O + 6 Oxidized ferredoxin <=> Nitrite + 6 Reduced ferredoxin + 6 H+ (R00790, EC 1.7.7.1). Catalysed by ferredoxin-nitrite reductase: RZN69_14900.
Nitrite <=> Ammonia. Ammonia + 2 H2O + 6 Ferricytochrome c <=> Nitrite + 6 Ferrocytochrome c + 6 H+ (R05712, EC 1.7.2.2). Catalysed by nitrite reductase (cytochrome c-552): RZN69_05410; cytochrome c nitrite reductase small subunit: nrfH (RZN69_05405).
Acetaldehyde <=> Acetate. Acetaldehyde + NADP+ + H2O <=> Acetate + NADPH + H+ (R00711, EC 1.2.1.-). Catalysed by aldehyde dehydrogenase: RZN69_01750.
Glycolaldehyde <=> Glycolate. Glycolaldehyde + NAD+ + H2O <=> Glycolate + NADH + H+ (R01333, EC 1.2.1.21). Catalysed by lactaldehyde dehydrogenase / glycolaldehyde dehydrogenase: aldA (RZN69_19700).
Glycolate <=> Glyoxylate. Glycolate + Oxygen <=> Glyoxylate + Hydrogen peroxide (R00475, EC 1.1.3.15). Catalysed by glycolate dehydrogenase FAD-linked subunit: RZN69_13505.
Glycolate <=> Glyoxylate. Glycolate + Acceptor <=> Glyoxylate + Reduced acceptor (R00476, EC 1.1.99.14). Catalysed by glycolate dehydrogenase FAD-linked subunit: RZN69_13505.
Glycolate <=> Glyoxylate. Glycolate + NAD+ <=> Glyoxylate + NADH + H+ (R00717, EC 1.1.1.29). Catalysed by glycerate dehydrogenase: RZN69_02530.
Pyruvate <=> Phosphoenolpyruvate. ATP + Pyruvate <=> ADP + Phosphoenolpyruvate (R00200, EC 2.7.1.40). Catalysed by pyruvate kinase: pyk (RZN69_11965).
Pyruvate <=> Acetyl-CoA. Pyruvate + CoA + NAD+ <=> Acetyl-CoA + CO2 + NADH + H+ (R00209, EC 1.2.1.104). Catalysed by pyruvate dehydrogenase E1 component subunit alpha: pdhA (RZN69_04895); pyruvate dehydrogenase E1 component subunit beta: RZN69_04890; dihydrolipoyl dehydrogenase: lpdA (RZN69_03910), lpdA (RZN69_07745); pyruvate dehydrogenase E2 component (dihydrolipoyllysine-residue acetyltransferase): RZN69_04885.
Succinate semialdehyde <=> Succinate. Succinate semialdehyde + NAD+ + H2O <=> Succinate + NADH + H+ (R00713, EC 1.2.1.16). Catalysed by succinate-semialdehyde dehydrogenase / glutarate-semialdehyde dehydrogenase: RZN69_15250.
Succinate semialdehyde <=> Succinate. Succinate semialdehyde + NADP+ + H2O <=> Succinate + NADPH + H+ (R00714, EC 1.2.1.16, 1.2.1.79). Catalysed by succinate-semialdehyde dehydrogenase / glutarate-semialdehyde dehydrogenase: RZN69_15250.
Oxaloacetate <=> Phosphoenolpyruvate. GTP + Oxaloacetate <=> GDP + Phosphoenolpyruvate + CO2 (R00431, EC 4.1.1.32). Catalysed by phosphoenolpyruvate carboxykinase (GTP): RZN69_13780.
Oxaloacetate <=> Phosphoenolpyruvate. ITP + Oxaloacetate <=> IDP + Phosphoenolpyruvate + CO2 (R00726, EC 4.1.1.32). Catalysed by phosphoenolpyruvate carboxykinase (GTP): RZN69_13780.
L-Glutamate <=> L-Glutamine. 2 L-Glutamate + 2 Oxidized ferredoxin <=> L-Glutamine + 2-Oxoglutarate + 2 Reduced ferredoxin + 2 H+ (R00021, EC 1.4.7.1). Catalysed by glutamate synthase (ferredoxin): gltB (RZN69_03830).
L-Glutamate <=> L-Glutamine. 2 L-Glutamate + NADP+ <=> L-Glutamine + 2-Oxoglutarate + NADPH + H+ (R00114, EC 1.4.1.13). Catalysed by glutamate synthase (NADPH) small chain: RZN69_03835.
2-Oxoglutarate <=> Succinyl-CoA. 2-Oxoglutarate + CoA + NAD+ <=> Succinyl-CoA + CO2 + NADH + H+ (R08549, EC 1.2.1.105). Catalysed by 2-oxoglutarate dehydrogenase E1 component: RZN69_03900; dihydrolipoyl dehydrogenase: lpdA; 2-oxoglutarate dehydrogenase E2 component (dihydrolipoamide succinyltransferase): odhB (RZN69_03905).
L-Glutamate <=> 4-Aminobutanoate. L-Glutamate <=> 4-Aminobutanoate + CO2 (R00261, EC 4.1.1.15). Catalysed by glutamate decarboxylase: RZN69_10155.
L-Glutamate <=> L-Glutamyl-tRNA(Glu). tRNA(Glu) + L-Glutamate + ATP <=> L-Glutamyl-tRNA(Glu) + Diphosphate + AMP (R05578, EC 6.1.1.17). Catalysed by glutamyl-tRNA synthetase: RZN69_00970, RZN69_13130.
L-Glutamyl-tRNA(Glu) <=> (S)-4-Amino-5-oxopentanoate. L-Glutamyl-tRNA(Glu) + NADPH + H+ <=> (S)-4-Amino-5-oxopentanoate + tRNA(Glu) + NADP+ (R04109, EC 1.2.1.70). Catalysed by glutamyl-tRNA reductase: hemA (RZN69_11700).
(S)-4-Amino-5-oxopentanoate <=> 5-Aminolevulinate. 5-Aminolevulinate <=> (S)-4-Amino-5-oxopentanoate (R02272, EC 5.4.3.8). Catalysed by glutamate-1-semialdehyde 2,1-aminomutase: hemL (RZN69_15145), RZN69_20765.
5-Aminolevulinate <=> Porphobilinogen. 2 5-Aminolevulinate <=> Porphobilinogen + 2 H2O (R00036, EC 4.2.1.24). Catalysed by porphobilinogen synthase: hemB (RZN69_01500).
Porphobilinogen <=> Hydroxymethylbilane. 4 Porphobilinogen + H2O <=> Hydroxymethylbilane + 4 Ammonia (R00084, EC 2.5.1.61). Catalysed by hydroxymethylbilane synthase: hemC (RZN69_09460).
Hydroxymethylbilane <=> Uroporphyrinogen III. Hydroxymethylbilane <=> Uroporphyrinogen III + H2O (R03165, EC 4.2.1.75). Catalysed by uroporphyrinogen III methyltransferase / synthase: cobA (RZN69_09465).
Uroporphyrinogen III <=> Precorrin 2. 2 S-Adenosyl-L-methionine + Uroporphyrinogen III <=> 2 S-Adenosyl-L-homocysteine + Precorrin 2 (R03194, EC 2.1.1.107). Catalysed by uroporphyrinogen III methyltransferase / synthase: cobA.
3-Phospho-D-glycerate <=> 3-Phosphonooxypyruvate. 3-Phospho-D-glycerate + NAD+ <=> 3-Phosphonooxypyruvate + NADH + H+ (R01513, EC 1.1.1.95). Catalysed by D-3-phosphoglycerate dehydrogenase / 2-oxoglutarate reductase: serA (RZN69_02030), RZN69_20465.
D-Fructose 6-phosphate <=> D-Fructose 1,6-bisphosphate. Diphosphate + D-Fructose 6-phosphate <=> Orthophosphate + D-Fructose 1,6-bisphosphate (R00764, EC 2.7.1.90). Catalysed by diphosphate-dependent phosphofructokinase: RZN69_05655; ATP-dependent phosphofructokinase / diphosphate-dependent phosphofructokinase: RZN69_04115.
D-Ribose 5-phosphate <=> 5-Phospho-alpha-D-ribose 1-diphosphate. ATP + D-Ribose 5-phosphate <=> AMP + 5-Phospho-alpha-D-ribose 1-diphosphate (R01049, EC 2.7.6.1). Catalysed by ribose-phosphate pyrophosphokinase: RZN69_21420.
Glutaconyl-1-CoA <=> Crotonoyl-CoA. Glutaconyl-1-CoA <=> Crotonoyl-CoA + CO2 (R03028, EC 1.3.8.6, 7.2.4.5). Catalysed by carboxybiotin decarboxylase: RZN69_16400; glutaconyl-CoA/methylmalonyl-CoA decarboxylase subunit gamma: RZN69_16405.
L-Serine <=> O-Acetyl-L-serine. L-Serine + Acetyl-CoA <=> O-Acetyl-L-serine + CoA (R00586, EC 2.3.1.30). Catalysed by serine O-acetyltransferase: cysE (RZN69_02570).
Hydrogen sulfide + O-Acetyl-L-serine <=> Acetate + L-Cysteine. O-Acetyl-L-serine + Hydrogen sulfide <=> L-Cysteine + Acetate (R00897, EC 2.5.1.47). Catalysed by cysteine synthase: cysK (RZN69_21740).
L-Serine <=> 5,10-Methylenetetrahydromethanopterin. L-Serine + 5,6,7,8-Tetrahydromethanopterin <=> 5,10-Methylenetetrahydromethanopterin + Glycine + H2O (R09099, EC 2.1.2.1). Catalysed by glycine hydroxymethyltransferase: glyA.
2-Phospho-D-glycerate <=> 3-Phospho-D-glycerate (R01518, EC 5.4.2.11). Catalysed by 2,3-bisphosphoglycerate-dependent phosphoglycerate mutase: gpmA (RZN69_05235); 2,3-bisphosphoglycerate-dependent phosphoglycerate mutase: RZN69_07750.
alpha-D-Glucose 6-phosphate <=> beta-D-Fructose 6-phosphate (R02740, EC 5.3.1.9). Catalysed by glucose-6-phosphate isomerase: RZN69_06660.
3,4-Dihydroxybenzoate <=> 3-Carboxy-cis,cis-muconate. 3,4-Dihydroxybenzoate + Oxygen <=> 3-Carboxy-cis,cis-muconate (R01631, EC 1.13.11.3). Catalysed by protocatechuate 3,4-dioxygenase, beta subunit: RZN69_18935.
D-Gluconic acid <=> 6-Phospho-D-gluconate. ATP + D-Gluconic acid <=> ADP + 6-Phospho-D-gluconate (R01737, EC 2.7.1.12). Catalysed by gluconokinase: RZN69_00925.
2-Dehydro-3-deoxy-D-gluconate <=> (4S)-4,6-Dihydroxy-2,5-dioxohexanoate. 2-Dehydro-3-deoxy-D-gluconate + NAD+ <=> (4S)-4,6-Dihydroxy-2,5-dioxohexanoate + NADH + H+ (R01542, EC 1.1.1.127). Catalysed by 2-dehydro-3-deoxy-D-gluconate 5-dehydrogenase: RZN69_06345.
L-Aspartate 4-semialdehyde <=> (2S,4S)-4-Hydroxy-2,3,4,5-tetrahydrodipicolinate. L-Aspartate 4-semialdehyde + Pyruvate <=> (2S,4S)-4-Hydroxy-2,3,4,5-tetrahydrodipicolinate + H2O (R10147, EC 4.3.3.7). Catalysed by 4-hydroxy-tetrahydrodipicolinate synthase: dapA (RZN69_10540).
D-Tagaturonate <=> D-Fructuronate (R11624, EC 5.1.2.7). Catalysed by tagaturonate epimerase: RZN69_08250.
Ammonia <=> L-Glutamine. ATP + L-Glutamate + Ammonia <=> ADP + Orthophosphate + L-Glutamine (R00253, EC 6.3.1.2). Catalysed by glutamine synthetase: glnA (RZN69_00715), RZN69_21510, RZN69_21775.
Acrylic acid <=> Acrylamide. Acrylic acid + Ammonia <=> Acrylamide + H2O (R05551, EC 3.5.1.4). Catalysed by amidase: RZN69_11500.
3'-Phosphoadenylyl sulfate <=> Adenylyl sulfate. 3'-Phosphoadenylyl sulfate + H2O <=> Adenylyl sulfate + Orthophosphate (R00508, EC 3.1.3.7). Catalysed by 3'(2'), 5'-bisphosphate nucleotidase: RZN69_16010; bifunctional oligoribonuclease and PAP phosphatase NrnA: RZN69_12650.
O-Succinyl-L-homoserine + Hydrogen sulfide <=> L-Homocysteine + Succinate (R01288, EC 2.5.1.48). Catalysed by cystathionine gamma-synthase: RZN69_04940.
2-Dehydro-3-deoxy-L-galactonate <=> (4S)-4,6-Dihydroxy-2,5-dioxohexanoate. 2-Dehydro-3-deoxy-L-galactonate + NAD+ <=> (4S)-4,6-Dihydroxy-2,5-dioxohexanoate + NADH + H+ (R11035, EC 1.1.1.389). Catalysed by 2-dehydro-3-deoxy-L-galactonate 5-dehydrogenase: RZN69_06340.
UDP-glucose <=> UDP-glucuronate. UDP-glucose + H2O + 2 NAD+ <=> UDP-glucuronate + 2 NADH + 2 H+ (R00286, EC 1.1.1.22). Catalysed by UDPglucose 6-dehydrogenase: RZN69_07355.
O-Phospho-L-serine <=> L-Serine. O-Phospho-L-serine + H2O <=> L-Serine + Orthophosphate (R00582, EC 3.1.3.3). Catalysed by phosphoserine / homoserine phosphotransferase: thrH (RZN69_04825).
D-Fructose <=> D-Fructose 1-phosphate. ATP + D-Fructose <=> ADP + D-Fructose 1-phosphate (R00866, EC 2.7.1.3). Catalysed by ketohexokinase: RZN69_18765.
D-Fructose 1-phosphate <=> Glycerone phosphate. D-Fructose 1-phosphate <=> Glycerone phosphate + D-Glyceraldehyde (R02568, EC 4.1.2.13). Catalysed by fructose-bisphosphate aldolase, class I: RZN69_05200.
alpha-D-Glucose <=> beta-D-Glucose (R01602, EC 5.1.3.3). Catalysed by aldose 1-epimerase: RZN69_01620.
beta-D-Glucose <=> D-Glucono-1,5-lactone. beta-D-Glucose + NAD+ <=> D-Glucono-1,5-lactone + NADH + H+ (R01520, EC 1.1.1.47). Catalysed by glucose 1-dehydrogenase: RZN69_02090.
beta-D-Glucose <=> D-Glucono-1,5-lactone. beta-D-Glucose + NADP+ <=> D-Glucono-1,5-lactone + NADPH + H+ (R01521, EC 1.1.1.47). Catalysed by glucose 1-dehydrogenase: RZN69_02090.
beta-D-Glucose <=> beta-D-Glucose 6-phosphate. Polyphosphate + beta-D-Glucose <=> Polyphosphate + beta-D-Glucose 6-phosphate (R02187, EC 2.7.1.63). Catalysed by polyphosphate glucokinase: RZN69_20945.
alpha-D-Glucose <=> alpha-D-Glucose 6-phosphate. Polyphosphate + alpha-D-Glucose <=> Polyphosphate + alpha-D-Glucose 6-phosphate (R02189, EC 2.7.1.63). Catalysed by polyphosphate glucokinase: RZN69_20945.
D-Glucose 1-phosphate <=> alpha-D-Glucose 6-phosphate (R00959, EC 5.4.2.2). Catalysed by phosphoglucomutase: RZN69_03515.
Butanoyl-CoA <=> Crotonoyl-CoA. Butanoyl-CoA + NAD+ <=> Crotonoyl-CoA + NADH + H+ (R01171, EC 1.3.1.44). Catalysed by enoyl-[acyl-carrier protein] reductase / trans-2-enoyl-CoA reductase (NAD+): RZN69_02550.
Benzoyl phosphate <=> Benzoate. Benzoyl phosphate + H2O <=> Benzoate + Orthophosphate (R01421, EC 3.6.1.7). Catalysed by acylphosphatase: RZN69_21460.
D-Glucuronate <=> D-Fructuronate (R01482, EC 5.3.1.12). Catalysed by glucuronate isomerase: uxaC.
Pyridoxamine <=> Pyridoxal. Pyridoxamine + H2O + Oxygen <=> Pyridoxal + Ammonia + Hydrogen peroxide (R01710, EC 1.4.3.5). Catalysed by pyridoxamine 5'-phosphate oxidase: pdxH (RZN69_04910).
Pyridoxine <=> Pyridoxal. Pyridoxine + Oxygen <=> Pyridoxal + Hydrogen peroxide (R01711, EC 1.4.3.5). Catalysed by pyridoxamine 5'-phosphate oxidase: pdxH.
L-Homoserine <=> O-Phospho-L-homoserine. ATP + L-Homoserine <=> ADP + O-Phospho-L-homoserine (R01771, EC 2.7.1.39). Catalysed by phosphoserine / homoserine phosphotransferase: thrH.
O-Phospho-L-homoserine <=> L-Threonine. O-Phospho-L-homoserine + H2O <=> L-Threonine + Orthophosphate (R01466, EC 4.2.3.1). Catalysed by threonine synthase: thrC (RZN69_05980).
L-Homoserine <=> L-Aspartate 4-semialdehyde. L-Homoserine + NAD+ <=> L-Aspartate 4-semialdehyde + NADH + H+ (R01773, EC 1.1.1.3). Catalysed by homoserine dehydrogenase: RZN69_01740.
L-Homoserine <=> L-Aspartate 4-semialdehyde. L-Homoserine + NADP+ <=> L-Aspartate 4-semialdehyde + NADPH + H+ (R01775, EC 1.1.1.3). Catalysed by homoserine dehydrogenase: RZN69_01740.
L-Homoserine <=> O-Succinyl-L-homoserine. Succinyl-CoA + L-Homoserine <=> CoA + O-Succinyl-L-homoserine (R01777, EC 2.3.1.46). Catalysed by homoserine O-acetyltransferase/O-succinyltransferase: RZN69_09000.
L-Rhamnose <=> L-Rhamnulose (R02437, EC 5.3.1.14). Catalysed by L-rhamnose isomerase: RZN69_01430, RZN69_06560.
L-Rhamnulose <=> L-Rhamnulose 1-phosphate. ATP + L-Rhamnulose <=> ADP + L-Rhamnulose 1-phosphate (R03014, EC 2.7.1.5). Catalysed by rhamnulokinase: RZN69_00825.
(S)-Lactaldehyde <=> (S)-Lactate. (S)-Lactaldehyde + NAD+ + H2O <=> (S)-Lactate + NADH + H+ (R01446, EC 1.2.1.22). Catalysed by lactaldehyde dehydrogenase / glycolaldehyde dehydrogenase: aldA.
LL-2,6-Diaminoheptanedioate <=> meso-2,6-Diaminoheptanedioate (R02735, EC 5.1.1.7). Catalysed by diaminopimelate epimerase: dapF (RZN69_04305).
meso-2,6-Diaminoheptanedioate <=> L-Lysine. meso-2,6-Diaminoheptanedioate <=> L-Lysine + CO2 (R00451, EC 4.1.1.20). Catalysed by diaminopimelate decarboxylase: RZN69_04930.
L-Fuculose 1-phosphate <=> (S)-Lactaldehyde + Glycerone phosphate. L-Fuculose 1-phosphate <=> Glycerone phosphate + (S)-Lactaldehyde (R02262, EC 4.1.2.17). Catalysed by L-fuculose-phosphate aldolase: RZN69_00620.
D-Allose 6-phosphate <=> D-Allulose 6-phosphate (R09030, EC 5.3.1.6). Catalysed by ribose 5-phosphate isomerase B: rpiB.
2,3,4,5-Tetrahydrodipicolinate <=> (2S,4S)-4-Hydroxy-2,3,4,5-tetrahydrodipicolinate. 2,3,4,5-Tetrahydrodipicolinate + NAD+ + H2O <=> (2S,4S)-4-Hydroxy-2,3,4,5-tetrahydrodipicolinate + NADH + H+ (R04198, EC 1.17.1.8). Catalysed by 4-hydroxy-tetrahydrodipicolinate reductase: dapB (RZN69_10535).
2,3,4,5-Tetrahydrodipicolinate <=> (2S,4S)-4-Hydroxy-2,3,4,5-tetrahydrodipicolinate. 2,3,4,5-Tetrahydrodipicolinate + NADP+ + H2O <=> (2S,4S)-4-Hydroxy-2,3,4,5-tetrahydrodipicolinate + NADPH + H+ (R04199, EC 1.17.1.8). Catalysed by 4-hydroxy-tetrahydrodipicolinate reductase: dapB.
N-Succinyl-LL-2,6-diaminoheptanedioate <=> N-Succinyl-2-L-amino-6-oxoheptanedioate. N-Succinyl-LL-2,6-diaminoheptanedioate + 2-Oxoglutarate <=> N-Succinyl-2-L-amino-6-oxoheptanedioate + L-Glutamate (R04475, EC 2.6.1.17). Catalysed by acetylornithine/N-succinyldiaminopimelate aminotransferase: RZN69_03225.
D-Mannonate <=> 2-Dehydro-3-deoxy-D-gluconate. D-Mannonate <=> 2-Dehydro-3-deoxy-D-gluconate + H2O (R05606, EC 4.2.1.8). Catalysed by mannonate dehydratase: uxuA (RZN69_18265).
2-Phenylacetamide <=> Phenylacetic acid. 2-Phenylacetamide + H2O <=> Phenylacetic acid + Ammonia (R02540, EC 3.5.1.4). Catalysed by amidase: RZN69_11500.
Benzamide <=> Benzoate. Benzamide + H2O <=> Benzoate + Ammonia (R05590, EC 3.5.1.4). Catalysed by amidase: RZN69_11500.
Trinitrotoluene <=> 4-Hydroxylamino-2,6-dinitrotoluene. Trinitrotoluene + 2 NADPH + 2 H+ <=> 4-Hydroxylamino-2,6-dinitrotoluene + 2 NADP+ + H2O (R08014, EC 1.-.-.-). Catalysed by N-ethylmaleimide reductase: RZN69_02560.
Trinitrotoluene <=> 4-Hydroxylamino-2,6-dinitrotoluene. Trinitrotoluene + 2 NADH + 2 H+ <=> 4-Hydroxylamino-2,6-dinitrotoluene + 2 NAD+ + H2O (R08017, EC 1.-.-.-). Catalysed by N-ethylmaleimide reductase: RZN69_02560.
Trinitrotoluene <=> 2-Hydroxylamino-4,6-dinitrotoluene. Trinitrotoluene + 2 NADH + 2 H+ <=> 2-Hydroxylamino-4,6-dinitrotoluene + 2 NAD+ + H2O (R08042, EC 1.-.-.-). Catalysed by N-ethylmaleimide reductase: RZN69_02560.
L-Fucono-1,5-lactone <=> L-Fuconate. L-Fucono-1,5-lactone + H2O <=> L-Fuconate (R10689, EC 3.1.1.120). Catalysed by L-fucono-1,5-lactonase: RZN69_16700.
L-Fuconate <=> 2-Dehydro-3-deoxy-L-fuconate. L-Fuconate <=> 2-Dehydro-3-deoxy-L-fuconate + H2O (R03688, EC 4.2.1.68). Catalysed by L-fuconate dehydratase: RZN69_19215.

[Other genes on the map]
kduI (RZN69_19675): 5-dehydro-4-deoxy-D-glucuronate isomerase [K01815; EC 5.3.1.17]

[Modules complete in this genome]
Pentose phosphate pathway (Pentose phosphate cycle) (M00004)
Pentose phosphate pathway, oxidative phase, glucose-6P => ribulose-5P (M00006)
Pentose phosphate pathway, non-oxidative phase, fructose-6P => ribose-5P (M00007)
Assimilatory sulfate reduction, sulfate => H2S (M00176)
Phosphate acetyltransferase-acetate kinase pathway, acetyl-CoA => acetate (M00579)
CAM (Crassulacean acid metabolism), dark (M00168)
